2-deoxy-D-ribose degradation II in an organism or community that the file does not name
Subsystem of agita_genomic (mishakula-group/Dechloromonas_agitata_GSM), a genome-scale metabolic model of an organism or community that the file does not name. It holds 21 reactions and 6 genes.

- 2 Acetyl-CoA-c0 <-> CoA-c0 + Acetoacetyl-CoA-c0 in the cytosol. Acetyl-CoA:acetyl-CoA C-acetyltransferase (EC 2.3.1.9, 2.3.1.16), encoded by NZ_KI912532_1_2087574_2088746 or NZ_KI912532_1_2268105_2269373 or NZ_KI912532_1_2276265_2277458 or NZ_KI912532_1_265185_263995 or NZ_KI912532_1_784448_785629. KEGG R00238; MetaNetX MNXR95194.
- CoA-c0 + 3-Oxoadipyl-CoA-c0 -> Acetyl-CoA-c0 + Succinyl-CoA-c0 in the cytosol. Succinyl-CoA:acetyl-CoA C-acyltransferase (EC 2.3.1.16), encoded by NZ_KI912532_1_2268105_2269373. KEGG R00829; MetaNetX MNXR94967.
- Acetyl-CoA-c0 + Propionyl-CoA-c0 <-> CoA-c0 + 2-Methylacetoacetyl-CoA-c0 in the cytosol. acetyl-CoA:propanoyl-CoA 2-C-acetyltransferase (EC 2.3.1.16), encoded by NZ_KI912532_1_2268105_2269373. KEGG R00927; MetaNetX MNXR95195.
- Acetyl-CoA-c0 + Butyryl-CoA-c0 <-> CoA-c0 + 3-Oxohexanoyl-CoA-c0 in the cytosol. butanoyl-CoA:acetyl-CoA C-butanoyltransferase (EC 2.3.1.16), encoded by NZ_KI912532_1_2268105_2269373. KEGG R01177; MetaNetX MNXR95196.
- ATP-c0 + CoA-c0 + Acetoacetate-c0 -> PPi-c0 + H+-c0 + AMP-c0 + Acetoacetyl-CoA-c0 in the cytosol. Acetoacetate:CoA ligase (AMP-forming) (EC 6.2.1.16), encoded by NZ_KI912532_1_673582_671657. KEGG R01357; MetaNetX MNXR95136.
- CoA-c0 + Benzoyl acetyl-CoA <-> H+-c0 + Acetyl-CoA-c0 + Benzoyl-CoA-c0 in the cytosol. rxn03796 (EC 2.3.1.16), encoded by NZ_KI912532_1_2268105_2269373. KEGG R05506; MetaNetX MNXR109642.
- Acetyl-CoA-c0 + Octanoyl-CoA-c0 <-> CoA-c0 + 3-Oxodecanoyl-CoA-c0 in the cytosol. Octanoyl-CoA:acetyl-CoA C-acyltransferase (EC 2.3.1.16), encoded by NZ_KI912532_1_2268105_2269373. KEGG R03778; MetaNetX MNXR95198.
- Acetyl-CoA-c0 + Myristoyl-CoA-c0 <-> CoA-c0 + 3-Oxopalmitoyl-CoA-c0 in the cytosol. myristoyl-CoA:acetylCoA C-myristoyltransferase (EC 2.3.1.16), encoded by NZ_KI912532_1_2268105_2269373. KEGG R03991; MetaNetX MNXR95203.
- Acetyl-CoA-c0 + Decanoyl-CoA-c0 <-> CoA-c0 + 3-Oxododecanoyl-CoA-c0 in the cytosol. Decanoyl-CoA:acetyl-CoA C-acyltransferase (EC 2.3.1.16), encoded by NZ_KI912532_1_2268105_2269373. KEGG R04742; MetaNetX MNXR95200.
- Acetyl-CoA-c0 + Hexanoyl-CoA <-> CoA-c0 + 3-Oxooctanoyl-CoA-c0 in the cytosol. Hexanoyl-CoA:acetyl-CoA C-acyltransferase (EC 2.3.1.16), encoded by NZ_KI912532_1_2268105_2269373. KEGG R04747; MetaNetX MNXR109092.
- CoA-c0 + 3alpha,7alpha-Dihydroxy-5beta-24-oxocholestanoyl-CoA -> Propionyl-CoA-c0 + Chenodeoxyglycocholoyl-CoA in the cytosol. acetyl-CoA C-acyltransferase, putative / 3-ketoacyl-CoA thiolase, putative (EC 2.3.1.16), encoded by NZ_KI912532_1_2268105_2269373.
- Acetyl-CoA-c0 + Acyl-CoA-c0 <-> CoA-c0 + 3-Oxoacyl-CoA-c0 in the cytosol. Acyl-CoA:acetyl-CoA C-acyltransferase (EC 2.3.1.16), encoded by NZ_KI912532_1_2268105_2269373. KEGG R00391; MetaNetX MNXR100928.
- Acetyl-CoA-c0 + Lauroyl-CoA-c0 <-> CoA-c0 + 3-Oxotetradecanoyl-CoA-c0 in the cytosol. Lauroyl-CoA:acetyl-CoA C-acyltransferase (EC 2.3.1.16), encoded by NZ_KI912532_1_2268105_2269373. KEGG R03858; MetaNetX MNXR95201.
- Acetyl-CoA-c0 + OPC6-CoA <-> CoA-c0 + 3-Oxo-OPC8-CoA in the cytosol. rxn07681 (EC 2.3.1.16), encoded by NZ_KI912532_1_2268105_2269373. KEGG R07891; MetaNetX MNXR111474.
- Acetyl-CoA-c0 + OPC4-CoA <-> CoA-c0 + 3-Oxo-OPC6-CoA in the cytosol. rxn07685 (EC 2.3.1.16), encoded by NZ_KI912532_1_2268105_2269373. KEGG R07895; MetaNetX MNXR111478.
- Acetyl-CoA-c0 + (+)-7-Isojasmonic acid CoA <-> CoA-c0 + 3-Oxo-OPC4-CoA in the cytosol. rxn07689 (EC 2.3.1.16), encoded by NZ_KI912532_1_2268105_2269373. KEGG R07899; MetaNetX MNXR111482.
- Acetyl-CoA-c0 + (4Z,7Z,10Z,13Z,16Z,19Z)-Docosahexaenoyl-CoA <-> CoA-c0 + (6Z,9Z,12Z,15Z,18Z,21Z)-3-Oxotetracosahexa-6,9,12,15,18,21-enoyl-CoA in the cytosol. rxn07727 (EC 2.3.1.16), encoded by NZ_KI912532_1_2268105_2269373. KEGG R07937; MetaNetX MNXR111520.
- Acetyl-CoA-c0 + (4Z,7Z,10Z,13Z,16Z)-Docosapentaenoyl-CoA <-> CoA-c0 + (6Z,9Z,12Z,15Z,18Z)-3-Oxotetracosapenta-6,9,12,15,18-enoyl-CoA in the cytosol. rxn07743 (EC 2.3.1.16), encoded by NZ_KI912532_1_2268105_2269373. KEGG R07953; MetaNetX MNXR111536.
- CoA-c0 + 7-Methyl-3-oxo-6-octenoyl-CoA <-> Acetyl-CoA-c0 + 5-Methylhex-4-enoyl-CoA in the cytosol. 7-methyl-3-oxo-6-octenoyl-CoA:acetyl-CoA C-acyltransferase (EC 2.3.1.16), encoded by NZ_KI912532_1_2268105_2269373. KEGG R08091; MetaNetX MNXR111670.
- CoA-c0 + 5-Methyl-3-oxo-4-hexenoyl-CoA <-> H+-c0 + Acetyl-CoA-c0 + Dimethylacryloyl-CoA-c0 in the cytosol. 3-methylcrotonyl-CoA:acetyl-CoA C-acyltransferase (EC 2.3.1.16), encoded by NZ_KI912532_1_2268105_2269373. KEGG R08095; MetaNetX MNXR111674.
- CoA-c0 + 3-Oxostearoyl-CoA-c0 -> H+-c0 + Acetyl-CoA-c0 + Palmitoyl-CoA-c0 in the cytosol. 3-ketoacyl-CoA thiolase (EC 2.3.1.16), encoded by NZ_KI912532_1_2268105_2269373.

Genes: NZ_KI912532_1_2087574_2088746, NZ_KI912532_1_2268105_2269373, NZ_KI912532_1_2276265_2277458, NZ_KI912532_1_265185_263995, NZ_KI912532_1_784448_785629, NZ_KI912532_1_673582_671657